Pathway: Biosynthesis of secondary metabolites - Pseudomonas frederiksbergensis (part 3 of 3)
KEGG pathway pfk01110
Organism: Pseudomonas frederiksbergensis (Prokaryotes > Bacteria > other Gammaproteobacteria > Pseudomonas)
Projected from a reference pathway through KEGG orthologs, so not all of it need apply to this organism.

## Further reactions
L-Ornithine <=> Putrescine. L-Ornithine <=> Putrescine + CO2 (R00670, EC 4.1.1.17). Catalysed by ornithine decarboxylase: PFAS1_07160, PFAS1_28250.
sn-Glycerol 3-phosphate <=> Glycerone phosphate. sn-Glycerol 3-phosphate + NAD+ <=> Glycerone phosphate + NADH + H+ (R00842, EC 1.1.1.94). Catalysed by glycerol-3-phosphate dehydrogenase (NAD(P)+): PFAS1_03925.
sn-Glycerol 3-phosphate <=> Glycerone phosphate. sn-Glycerol 3-phosphate + NADP+ <=> Glycerone phosphate + NADPH + H+ (R00844, EC 1.1.1.94). Catalysed by glycerol-3-phosphate dehydrogenase (NAD(P)+): PFAS1_03925.
sn-Glycerol 3-phosphate <=> Glycerone phosphate. sn-Glycerol 3-phosphate + FAD <=> Glycerone phosphate + FADH2 (R00848, EC 1.1.5.3). Catalysed by glycerol-3-phosphate dehydrogenase: PFAS1_05605.
sn-Glycerol 3-phosphate <=> 1-Acyl-sn-glycerol 3-phosphate. sn-Glycerol 3-phosphate + Acyl-CoA <=> 1-Acyl-sn-glycerol 3-phosphate + CoA (R00851, EC 2.3.1.15). Catalysed by glycerol-3-phosphate O-acyltransferase: PFAS1_17295.
sn-Glycerol 3-phosphate <=> 1-Acyl-sn-glycerol 3-phosphate. Acyl phosphate + sn-Glycerol 3-phosphate <=> 1-Acyl-sn-glycerol 3-phosphate + Orthophosphate (R12241, EC 2.3.1.275). Catalysed by acyl phosphate:glycerol-3-phosphate acyltransferase: PFAS1_13925.
D-Ribulose 5-phosphate <=> D-Xylulose 5-phosphate (R01529, EC 5.1.3.1). Catalysed by ribulose-phosphate 3-epimerase: PFAS1_14050.
2-Polyprenyl-6-methoxyphenol <=> 2-Polyprenyl-6-methoxy-1,4-benzoquinone. 2-Polyprenyl-6-methoxyphenol + Oxygen <=> 2-Polyprenyl-6-methoxy-1,4-benzoquinone + H2O (R08773, EC 1.14.13.-). Catalysed by 2-octaprenyl-6-methoxyphenol hydroxylase: PFAS1_12485.
2-Polyprenyl-6-methoxy-1,4-benzoquinone <=> 2-Polyprenyl-3-methyl-6-methoxy-1,4-benzoquinone. 2-Polyprenyl-6-methoxy-1,4-benzoquinone + S-Adenosyl-L-methionine <=> 2-Polyprenyl-3-methyl-6-methoxy-1,4-benzoquinone + S-Adenosyl-L-homocysteine (R08774). Catalysed by demethylmenaquinone methyltransferase / 2-methoxy-6-polyprenyl-1,4-benzoquinol methylase: PFAS1_09225.
2-Polyprenyl-3-methyl-6-methoxy-1,4-benzoquinone <=> 2-Polyprenyl-3-methyl-5-hydroxy-6-methoxy-1,4-benzoquinone. 2-Polyprenyl-3-methyl-6-methoxy-1,4-benzoquinone + Reduced acceptor + Oxygen <=> 2-Polyprenyl-3-methyl-5-hydroxy-6-methoxy-1,4-benzoquinone + Acceptor + H2O (R08775, EC 1.14.13.-). Catalysed by 3-demethoxyubiquinol 3-hydroxylase: PFAS1_00645, PFAS1_14100.
D-Fructose 1,6-bisphosphate <=> Glycerone phosphate + D-Glyceraldehyde 3-phosphate (R01068, EC 4.1.2.13). Catalysed by fructose-bisphosphate aldolase, class II: PFAS1_13380.
D-Glyceraldehyde 3-phosphate <=> Glycerone phosphate (R01015, EC 5.3.1.1). Catalysed by triosephosphate isomerase (TIM): PFAS1_07325.
D-Glyceraldehyde 3-phosphate <=> 3-Phospho-D-glyceroyl phosphate. D-Glyceraldehyde 3-phosphate + Orthophosphate + NAD+ <=> 3-Phospho-D-glyceroyl phosphate + NADH + H+ (R01061, EC 1.2.1.12). Catalysed by glyceraldehyde 3-phosphate dehydrogenase (phosphorylating): PFAS1_04825, PFAS1_21015.
D-Glyceraldehyde 3-phosphate + D-Fructose 6-phosphate <=> D-Erythrose 4-phosphate + D-Xylulose 5-phosphate. D-Fructose 6-phosphate + D-Glyceraldehyde 3-phosphate <=> D-Erythrose 4-phosphate + D-Xylulose 5-phosphate (R01067, EC 2.2.1.1). Catalysed by transketolase: PFAS1_13355.
D-Glyceraldehyde 3-phosphate + Sedoheptulose 7-phosphate <=> D-Xylulose 5-phosphate + D-Ribose 5-phosphate. Sedoheptulose 7-phosphate + D-Glyceraldehyde 3-phosphate <=> D-Ribose 5-phosphate + D-Xylulose 5-phosphate (R01641, EC 2.2.1.1). Catalysed by transketolase: PFAS1_13355.
D-Ribose 5-phosphate <=> 5-Phospho-alpha-D-ribose 1-diphosphate. ATP + D-Ribose 5-phosphate <=> AMP + 5-Phospho-alpha-D-ribose 1-diphosphate (R01049, EC 2.7.6.1). Catalysed by ribose-phosphate pyrophosphokinase: PFAS1_16225.
D-Ribose 5-phosphate <=> D-Ribulose 5-phosphate (R01056, EC 5.3.1.6). Catalysed by ribose 5-phosphate isomerase A: PFAS1_12740.
D-Glyceraldehyde 3-phosphate + Sedoheptulose 7-phosphate <=> D-Erythrose 4-phosphate + D-Fructose 6-phosphate. Sedoheptulose 7-phosphate + D-Glyceraldehyde 3-phosphate <=> D-Erythrose 4-phosphate + D-Fructose 6-phosphate (R08575, EC 2.2.1.2). Catalysed by transaldolase: PFAS1_21105.
D-Fructose 6-phosphate <=> D-Fructose 1,6-bisphosphate. D-Fructose 1,6-bisphosphate + H2O <=> D-Fructose 6-phosphate + Orthophosphate (R00762, EC 3.1.3.11). Catalysed by fructose-1,6-bisphosphatase I: PFAS1_09395.
L-2-Aminoadipate <=> 2-Oxoadipate. L-2-Aminoadipate + 2-Oxoglutarate <=> 2-Oxoadipate + L-Glutamate (R01939, EC 2.6.1.39). Catalysed by 2-aminoadipate transaminase: PFAS1_01580.
2-Oxoadipate <=> Glutaryl-CoA. 2-Oxoadipate + CoA + NAD+ <=> Glutaryl-CoA + CO2 + NADH + H+ (R01933, EC 1.2.1.-). Catalysed by dihydrolipoyl dehydrogenase: PFAS1_11275, PFAS1_19590, PFAS1_27855; 2-oxoglutarate dehydrogenase E2 component (dihydrolipoamide succinyltransferase): PFAS1_19585.
Glutaryl-CoA <=> Crotonoyl-CoA. Glutaryl-CoA + Electron-transferring flavoprotein <=> Crotonoyl-CoA + Reduced electron-transferring flavoprotein + CO2 (R02488, EC 1.3.8.6). Catalysed by glutaryl-CoA dehydrogenase: PFAS1_10420.
Indole <=> L-Tryptophan. L-Serine + Indole <=> L-Tryptophan + H2O (R00674, EC 4.2.1.20). Catalysed by tryptophan synthase alpha chain: PFAS1_10480; tryptophan synthase beta chain: PFAS1_10485.
Urea <=> Urea-1-carboxylate. ATP + Urea + HCO3- <=> ADP + Orthophosphate + Urea-1-carboxylate (R00774, EC 6.3.4.6). Catalysed by urea/guanidine carboxylase: PFAS1_18360.
Urea-1-carboxylate <=> CO2. Urea-1-carboxylate + H2O <=> 2 CO2 + 2 Ammonia (R00005, EC 3.5.1.54). Catalysed by allophanate hydrolase: PFAS1_18355.
L-Arginine <=> L-Citrulline. L-Arginine + H2O <=> L-Citrulline + Ammonia (R00552, EC 3.5.3.6). Catalysed by arginine deiminase: PFAS1_23050.
L-Arginine <=> Agmatine. L-Arginine <=> Agmatine + CO2 (R00566, EC 4.1.1.19). Catalysed by arginine decarboxylase: PFAS1_00195, PFAS1_27030; arginine decarboxylase: PFAS1_07970.
Agmatine <=> Putrescine. Agmatine + H2O <=> Putrescine + Urea (R01157, EC 3.5.3.11). Catalysed by agmatinase: PFAS1_26820.
Prephenate <=> 3-(4-Hydroxyphenyl)pyruvate. Prephenate + NAD+ <=> 3-(4-Hydroxyphenyl)pyruvate + CO2 + NADH + H+ (R01728, EC 1.3.1.12). Catalysed by cyclohexadieny/prephenate dehydrogenase / 3-phosphoshikimate 1-carboxyvinyltransferase: PFAS1_19895.
Isocitrate <=> 2-Oxoglutarate. Isocitrate + NAD+ <=> 2-Oxoglutarate + CO2 + NADH + H+ (R00709, EC 1.1.1.41). Catalysed by isocitrate dehydrogenase (NAD+): PFAS1_22080.
Isocitrate <=> Oxalosuccinate. Isocitrate + NADP+ <=> Oxalosuccinate + NADPH + H+ (R01899, EC 1.1.1.42). Catalysed by isocitrate dehydrogenase: PFAS1_01160, PFAS1_01170.
Oxalosuccinate <=> 2-Oxoglutarate. Oxalosuccinate <=> 2-Oxoglutarate + CO2 (R00268, EC 1.1.1.42). Catalysed by isocitrate dehydrogenase: PFAS1_01160, PFAS1_01170.
(S)-Malate <=> Oxaloacetate. (S)-Malate + Quinone <=> Oxaloacetate + Hydroquinone (R00361, EC 1.1.5.4). Catalysed by malate dehydrogenase (quinone): PFAS1_16350, PFAS1_27615.
(S)-Malate <=> Fumarate. (S)-Malate <=> Fumarate + H2O (R01082, EC 4.2.1.2). Catalysed by fumarate hydratase, class I: PFAS1_05210; fumarate hydratase, class II: PFAS1_03280, aspA (PFAS1_06920).
D-Glucose 1-phosphate <=> alpha-D-Glucose 6-phosphate (R00959, EC 5.4.2.2). Catalysed by phosphoglucomutase: PFAS1_26445; phosphomannomutase / phosphoglucomutase: PFAS1_11925, PFAS1_19940.
alpha-D-Glucose 6-phosphate <=> beta-D-Glucose 6-phosphate (R02739, EC 5.1.3.15, 5.3.1.9). Catalysed by glucose-6-phosphate 1-epimerase: PFAS1_11540; glucose-6-phosphate isomerase: PFAS1_15725.
beta-D-Glucose 6-phosphate <=> D-Glucono-1,5-lactone 6-phosphate. beta-D-Glucose 6-phosphate + NADP+ <=> D-Glucono-1,5-lactone 6-phosphate + NADPH + H+ (R02736, EC 1.1.1.363, 1.1.1.49). Catalysed by glucose-6-phosphate 1-dehydrogenase: PFAS1_04760, PFAS1_26765.
D-Glucono-1,5-lactone 6-phosphate <=> 6-Phospho-D-gluconate. D-Glucono-1,5-lactone 6-phosphate + H2O <=> 6-Phospho-D-gluconate (R02035, EC 3.1.1.31). Catalysed by 6-phosphogluconolactonase: PFAS1_04755; 6-phosphogluconolactonase: PFAS1_25460.
6-Phospho-D-gluconate <=> D-Ribulose 5-phosphate. 6-Phospho-D-gluconate + NADP+ <=> D-Ribulose 5-phosphate + CO2 + NADPH + H+ (R01528, EC 1.1.1.44). Catalysed by 6-phosphogluconate dehydrogenase: PFAS1_26770.
6-Phospho-D-gluconate <=> D-Ribulose 5-phosphate. 6-Phospho-D-gluconate + NAD+ <=> D-Ribulose 5-phosphate + CO2 + NADH + H+ (R10221, EC 1.1.1.343). Catalysed by 6-phosphogluconate dehydrogenase: PFAS1_26770.
beta-D-Glucose 6-phosphate <=> D-Glucono-1,5-lactone 6-phosphate. beta-D-Glucose 6-phosphate + NAD+ <=> D-Glucono-1,5-lactone 6-phosphate + NADH + H+ (R10907, EC 1.1.1.363). Catalysed by glucose-6-phosphate 1-dehydrogenase: PFAS1_04760, PFAS1_26765.
alpha-D-Glucose 6-phosphate <=> beta-D-Fructose 6-phosphate (R02740, EC 5.3.1.9). Catalysed by glucose-6-phosphate isomerase: PFAS1_15725.
alpha-D-Glucose 6-phosphate <=> D-Fructose 6-phosphate (R13199, EC 5.3.1.9). Catalysed by glucose-6-phosphate isomerase: PFAS1_15725.
D-Glucose 1-phosphate <=> D-Glucose 6-phosphate (R08639, EC 5.4.2.2). Catalysed by phosphoglucomutase: PFAS1_26445; phosphomannomutase / phosphoglucomutase: PFAS1_11925, PFAS1_19940.
D-Glucose 6-phosphate <=> D-Glucose. ATP + D-Glucose <=> ADP + D-Glucose 6-phosphate (R00299, EC 2.7.1.2). Catalysed by glucokinase: PFAS1_04815.
D-Gluconic acid <=> 6-Phospho-D-gluconate. ATP + D-Gluconic acid <=> ADP + 6-Phospho-D-gluconate (R01737, EC 2.7.1.12). Catalysed by gluconokinase: PFAS1_04605.
D-Glucose <=> D-Glucono-1,5-lactone. D-Glucose + Ubiquinone <=> D-Glucono-1,5-lactone + Ubiquinol (R06620, EC 1.1.5.2). Catalysed by quinoprotein glucose dehydrogenase: PFAS1_05825.
D-Glucose 6-phosphate <=> D-Fructose 6-phosphate (R00771, EC 5.3.1.9). Catalysed by glucose-6-phosphate isomerase: PFAS1_15725.
1D-myo-Inositol 3-phosphate <=> myo-Inositol. 1D-myo-Inositol 3-phosphate + H2O <=> myo-Inositol + Orthophosphate (R01187, EC 3.1.3.25). Catalysed by myo-inositol-1(or 4)-monophosphatase: PFAS1_06100.
myo-Inositol <=> 2,4,6/3,5-Pentahydroxycyclohexanone. myo-Inositol + NAD+ <=> 2,4,6/3,5-Pentahydroxycyclohexanone + NADH + H+ (R01183, EC 1.1.1.18). Catalysed by myo-inositol 2-dehydrogenase / D-chiro-inositol 1-dehydrogenase: PFAS1_22580.
Starch <=> D-Glucose 1-phosphate. Starch + Orthophosphate <=> Amylose + D-Glucose 1-phosphate (R02111, EC 2.4.1.1). Catalysed by glycogen phosphorylase: PFAS1_09410; 4-alpha-glucanotransferase: PFAS1_25725.
Starch <=> Maltose + Dextrin. Starch <=> Dextrin + Maltose (R02112, EC 3.2.1.1). Catalysed by maltose alpha-D-glucosyltransferase / alpha-amylase: PFAS1_25685.
Maltodextrin <=> Maltose. Maltodextrin + H2O <=> Maltose (R11262, EC 3.2.1.1). Catalysed by maltose alpha-D-glucosyltransferase / alpha-amylase: PFAS1_25685.
L-Homoserine <=> O-Succinyl-L-homoserine. Succinyl-CoA + L-Homoserine <=> CoA + O-Succinyl-L-homoserine (R01777, EC 2.3.1.46). Catalysed by homoserine O-acetyltransferase/O-succinyltransferase: PFAS1_13040.
Succinate <=> Succinyl-CoA. ATP + Succinate + CoA <=> ADP + Orthophosphate + Succinyl-CoA (R00405, EC 6.2.1.5). Catalysed by succinyl-CoA synthetase alpha subunit: PFAS1_19600; succinyl-CoA synthetase beta subunit: PFAS1_19595.
Succinate <=> Fumarate. Quinone + Succinate <=> Hydroquinone + Fumarate (R02164, EC 1.3.5.1). Catalysed by succinate dehydrogenase flavoprotein subunit: PFAS1_19570; succinate dehydrogenase iron-sulfur subunit: PFAS1_19575; succinate dehydrogenase cytochrome b subunit: PFAS1_19560; succinate dehydrogenase membrane anchor subunit: PFAS1_19565.
Succinate <=> Succinyl-CoA. Succinyl-CoA + Acetate <=> Acetyl-CoA + Succinate (R10343, EC 2.8.3.18). Catalysed by succinyl-CoA:acetate CoA-transferase: PFAS1_10445.
L-Threonine <=> Glycine. L-Threonine <=> Glycine + Acetaldehyde (R00751, EC 4.1.2.48). Catalysed by threonine aldolase: PFAS1_04285, PFAS1_13615.
L-Threonine <=> 2-Oxobutanoate. L-Threonine <=> 2-Oxobutanoate + Ammonia (R00996, EC 4.3.1.19). Catalysed by threonine dehydratase: PFAS1_12750; L-serine/L-threonine ammonia-lyase: PFAS1_00425.
beta-Citronellol <=> (R)-(+)-Citronellal. beta-Citronellol + NAD+ <=> (R)-(+)-Citronellal + NADH + H+ (R10125, EC 1.1.1.-). Catalysed by citronellol/citronellal dehydrogenase: PFAS1_02915; citronellol/citronellal dehydrogenase: PFAS1_13605.
Penicillin <=> 6-Aminopenicillanate. Penicillin + H2O <=> Carboxylate + 6-Aminopenicillanate (R02170, EC 3.5.1.11). Catalysed by penicillin G amidase: PFAS1_12670.
Fe-coproporphyrin III <=> Coproporphyrin III. Fe-coproporphyrin III + 2 H+ <=> Coproporphyrin III + Fe2+ (R11329, EC 4.99.1.9). Catalysed by protoporphyrin/coproporphyrin ferrochelatase: PFAS1_16315.
Aminofructose 6-phosphate <=> Iminoerythrose 4-phosphate. Aminofructose 6-phosphate + D-Ribose 5-phosphate <=> Iminoerythrose 4-phosphate + Sedoheptulose 7-phosphate (R06590, EC 2.2.1.1). Catalysed by transketolase: PFAS1_13355.
AMP <=> ADP. ATP + AMP <=> 2 ADP (R00127, EC 2.7.4.3). Catalysed by adenylate kinase: PFAS1_17220.
IMP <=> 1-(5'-Phosphoribosyl)-5-formamido-4-imidazolecarboxamide. IMP + H2O <=> 1-(5'-Phosphoribosyl)-5-formamido-4-imidazolecarboxamide (R01127, EC 3.5.4.10). Catalysed by phosphoribosylaminoimidazolecarboxamide formyltransferase / IMP cyclohydrolase: PFAS1_08055.
IMP <=> Xanthosine 5'-phosphate. IMP + NAD+ + H2O <=> Xanthosine 5'-phosphate + NADH + H+ (R01130, EC 1.1.1.205). Catalysed by IMP dehydrogenase: PFAS1_05950.
Xanthosine 5'-phosphate <=> Xanthine. Xanthosine 5'-phosphate + Diphosphate <=> Xanthine + 5-Phospho-alpha-D-ribose 1-diphosphate (R02142, EC 2.4.2.22, 2.4.2.8). Catalysed by hypoxanthine phosphoribosyltransferase: PFAS1_16330; xanthine phosphoribosyltransferase: PFAS1_12040.
Xanthosine 5'-phosphate <=> Xanthosine. Xanthosine 5'-phosphate + H2O <=> Xanthosine + Orthophosphate (R02719, EC 3.1.3.5). Catalysed by 5'-nucleotidase: PFAS1_01795; 5'/3'-nucleotidase: PFAS1_17510.
Xanthosine <=> Xanthine. Xanthosine + Orthophosphate <=> Xanthine + alpha-D-Ribose 1-phosphate (R02297, EC 2.4.2.1). Catalysed by purine/pyrimidine-nucleoside phosphorylase: PFAS1_02950.
L-Asparagine <=> L-Aspartate. L-Asparagine + H2O <=> L-Aspartate + Ammonia (R00485, EC 3.5.1.1, 3.5.1.38). Catalysed by L-asparaginase: PFAS1_11500, PFAS1_16490; glutamin-(asparagin-)ase: PFAS1_21525.
Sulfate <=> Adenylyl sulfate. ATP + Sulfate <=> Diphosphate + Adenylyl sulfate (R00529, EC 2.7.7.4). Catalysed by bifunctional enzyme CysN/CysC: PFAS1_06770; sulfate adenylyltransferase subunit 2: PFAS1_06775.
L-Asparagine <=> L-Aspartate. ATP + L-Aspartate + L-Glutamine + H2O <=> AMP + Diphosphate + L-Asparagine + L-Glutamate (R00578, EC 6.3.5.4). Catalysed by asparagine synthase (glutamine-hydrolysing): PFAS1_03310.
N-Acetylornithine <=> L-Ornithine. N-Acetylornithine + H2O <=> Acetate + L-Ornithine (R00669, EC 3.5.1.16). Catalysed by acetylornithine deacetylase: PFAS1_12545, PFAS1_28310.
Ethanol <=> Acetaldehyde. Ethanol + NADP+ <=> Acetaldehyde + NADPH + H+ (R00746, EC 1.1.1.2). Catalysed by alcohol dehydrogenase (NADP+): PFAS1_03420.
Ethanol <=> Acetaldehyde. Ethanol + NAD+ <=> Acetaldehyde + NADH + H+ (R00754, EC 1.1.1.1). Catalysed by S-(hydroxymethyl)glutathione dehydrogenase / alcohol dehydrogenase: PFAS1_17490; alcohol dehydrogenase: PFAS1_00945, PFAS1_18195.
5-Phosphoribosylamine <=> 5-Phospho-alpha-D-ribose 1-diphosphate. 5-Phosphoribosylamine + Diphosphate + L-Glutamate <=> L-Glutamine + 5-Phospho-alpha-D-ribose 1-diphosphate + H2O (R01072, EC 2.4.2.14). Catalysed by amidophosphoribosyltransferase: PFAS1_21360.
L-Leucine <=> 4-Methyl-2-oxopentanoate. L-Leucine + H2O + NAD+ <=> 4-Methyl-2-oxopentanoate + Ammonia + NADH + H+ (R01088, EC 1.4.1.9). Catalysed by leucine dehydrogenase: PFAS1_06540.
L-Leucine <=> 4-Methyl-2-oxopentanoate. L-Leucine + 2-Oxoglutarate <=> 4-Methyl-2-oxopentanoate + L-Glutamate (R01090, EC 2.6.1.42). Catalysed by branched-chain amino acid aminotransferase: PFAS1_27865.
Butanoyl-CoA <=> Crotonoyl-CoA. Butanoyl-CoA + FAD <=> FADH2 + Crotonoyl-CoA (R01175, EC 1.3.8.1, 1.3.8.7). Catalysed by butyryl-CoA dehydrogenase: PFAS1_25800; acyl-CoA dehydrogenase: PFAS1_01880, PFAS1_20775.
alpha-D-Glucose <=> beta-D-Glucose (R01602, EC 5.1.3.3). Catalysed by aldose 1-epimerase: PFAS1_02320.
beta-D-Glucose <=> beta-D-Glucose 6-phosphate. ATP + beta-D-Glucose <=> ADP + beta-D-Glucose 6-phosphate (R01600, EC 2.7.1.2). Catalysed by glucokinase: PFAS1_04815.
Apo-[acyl-carrier protein] <=> Acyl-carrier protein. CoA + Apo-[acyl-carrier protein] <=> Adenosine 3',5'-bisphosphate + Acyl-carrier protein (R01625, EC 2.7.8.7). Catalysed by enterobactin synthetase component D / holo-[acyl-carrier protein] synthase: PFAS1_04100.
alpha-D-Glucose <=> alpha-D-Glucose 6-phosphate. ATP + alpha-D-Glucose <=> ADP + alpha-D-Glucose 6-phosphate (R01786, EC 2.7.1.2). Catalysed by glucokinase: PFAS1_04815.
(S)-3-Hydroxybutanoyl-CoA <=> Acetoacetyl-CoA. (S)-3-Hydroxybutanoyl-CoA + NAD+ <=> Acetoacetyl-CoA + NADH + H+ (R01975, EC 1.1.1.35). Catalysed by 3-hydroxyacyl-CoA dehydrogenase / enoyl-CoA hydratase / 3-hydroxybutyryl-CoA epimerase: PFAS1_20255; 3-hydroxyacyl-CoA dehydrogenase / enoyl-CoA hydratase / 3-hydroxybutyryl-CoA epimerase / enoyl-CoA isomerase: PFAS1_20940.
N-Acetylornithine <=> N-Acetyl-L-glutamate 5-semialdehyde. N-Acetylornithine + 2-Oxoglutarate <=> N-Acetyl-L-glutamate 5-semialdehyde + L-Glutamate (R02283, EC 2.6.1.11). Catalysed by acetylornithine/N-succinyldiaminopimelate aminotransferase: PFAS1_06205, PFAS1_13830, PFAS1_14490.
Prunasin <=> Mandelonitrile. Prunasin + H2O <=> Mandelonitrile + D-Glucose (R02558, EC 3.2.1.21). Catalysed by beta-glucosidase: PFAS1_18145.
(R,R)-Butane-2,3-diol <=> (R)-Acetoin. (R,R)-Butane-2,3-diol + NAD+ <=> (R)-Acetoin + NADH + H+ (R02946, EC 1.1.1.4). Catalysed by (R,R)-butanediol dehydrogenase / meso-butanediol dehydrogenase / diacetyl reductase: PFAS1_24020.
Prunasin <=> Amygdalin. Prunasin + D-Glucose <=> Amygdalin + H2O (R02985, EC 3.2.1.21). Catalysed by beta-glucosidase: PFAS1_18145.
(S)-3-Hydroxybutanoyl-CoA <=> Crotonoyl-CoA. (S)-3-Hydroxybutanoyl-CoA <=> Crotonoyl-CoA + H2O (R03026, EC 4.2.1.17). Catalysed by enoyl-CoA hydratase: PFAS1_25805; 3-hydroxyacyl-CoA dehydrogenase / enoyl-CoA hydratase / 3-hydroxybutyryl-CoA epimerase: PFAS1_20255; 3-hydroxyacyl-CoA dehydrogenase / enoyl-CoA hydratase / 3-hydroxybutyryl-CoA epimerase / enoyl-CoA isomerase: PFAS1_20940.
(S)-2-Methylbutanoyl-CoA <=> 2-Methylbut-2-enoyl-CoA. (S)-2-Methylbutanoyl-CoA + Acceptor <=> 2-Methylbut-2-enoyl-CoA + Reduced acceptor (R03172, EC 1.3.8.1, 1.3.8.7). Catalysed by butyryl-CoA dehydrogenase: PFAS1_25800; acyl-CoA dehydrogenase: PFAS1_01880, PFAS1_20775.
Links (S)-2-Methylbutanoyl-CoA and CoA. (S)-2-Methylbutanoyl-CoA + Enzyme N6-(dihydrolipoyl)lysine <=> CoA + [Dihydrolipoyllysine-residue (2-methylpropanoyl)transferase] S-(2-methylbutanoyl)dihydrolipoyllysine (R03174, EC 2.3.1.168). Catalysed by 2-oxoisovalerate dehydrogenase E2 component (dihydrolipoyl transacylase): PFAS1_06525, PFAS1_27850.
5-Phosphoribosylamine <=> 5'-Phosphoribosylglycinamide. ATP + 5-Phosphoribosylamine + Glycine <=> ADP + Orthophosphate + 5'-Phosphoribosylglycinamide (R04144, EC 6.3.4.13). Catalysed by phosphoribosylamine---glycine ligase: PFAS1_08060.
5'-Phosphoribosylglycinamide <=> 5'-Phosphoribosyl-N-formylglycinamide. 10-Formyltetrahydrofolate + 5'-Phosphoribosylglycinamide <=> Tetrahydrofolate + 5'-Phosphoribosyl-N-formylglycinamide (R04325, EC 2.1.2.2). Catalysed by phosphoribosylglycinamide formyltransferase 1: PFAS1_19670.
5'-Phosphoribosyl-N-formylglycinamide <=> 2-(Formamido)-N1-(5'-phosphoribosyl)acetamidine. ATP + 5'-Phosphoribosyl-N-formylglycinamide + L-Glutamine + H2O <=> ADP + Orthophosphate + 2-(Formamido)-N1-(5'-phosphoribosyl)acetamidine + L-Glutamate (R04463, EC 6.3.5.3). Catalysed by phosphoribosylformylglycinamidine synthase: PFAS1_16905.
2-(Formamido)-N1-(5'-phosphoribosyl)acetamidine <=> Aminoimidazole ribotide. ATP + 2-(Formamido)-N1-(5'-phosphoribosyl)acetamidine <=> ADP + Orthophosphate + Aminoimidazole ribotide (R04208, EC 6.3.3.1). Catalysed by phosphoribosylformylglycinamidine cyclo-ligase: PFAS1_19675.
Aminoimidazole ribotide <=> 5-Carboxyamino-1-(5-phospho-D-ribosyl)imidazole. ATP + Aminoimidazole ribotide + HCO3- <=> ADP + Orthophosphate + 5-Carboxyamino-1-(5-phospho-D-ribosyl)imidazole (R07404, EC 6.3.4.18). Catalysed by 5-(carboxyamino)imidazole ribonucleotide synthase: PFAS1_11525.
5-Carboxyamino-1-(5-phospho-D-ribosyl)imidazole <=> 1-(5-Phospho-D-ribosyl)-5-amino-4-imidazolecarboxylate (R07405, EC 5.4.99.18). Catalysed by 5-(carboxyamino)imidazole ribonucleotide mutase: PFAS1_11520.
1-(5-Phospho-D-ribosyl)-5-amino-4-imidazolecarboxylate <=> 1-(5'-Phosphoribosyl)-5-amino-4-(N-succinocarboxamide)-imidazole. ATP + 1-(5-Phospho-D-ribosyl)-5-amino-4-imidazolecarboxylate + L-Aspartate <=> ADP + Orthophosphate + 1-(5'-Phosphoribosyl)-5-amino-4-(N-succinocarboxamide)-imidazole (R04591, EC 6.3.2.6). Catalysed by phosphoribosylaminoimidazole-succinocarboxamide synthase: PFAS1_18535.
1-(5'-Phosphoribosyl)-5-amino-4-(N-succinocarboxamide)-imidazole <=> 1-(5'-Phosphoribosyl)-5-amino-4-imidazolecarboxamide. 1-(5'-Phosphoribosyl)-5-amino-4-(N-succinocarboxamide)-imidazole <=> Fumarate + 1-(5'-Phosphoribosyl)-5-amino-4-imidazolecarboxamide (R04559, EC 4.3.2.2). Catalysed by adenylosuccinate lyase: PFAS1_01190.
1-(5'-Phosphoribosyl)-5-amino-4-imidazolecarboxamide <=> 1-(5'-Phosphoribosyl)-5-formamido-4-imidazolecarboxamide. 10-Formyltetrahydrofolate + 1-(5'-Phosphoribosyl)-5-amino-4-imidazolecarboxamide <=> Tetrahydrofolate + 1-(5'-Phosphoribosyl)-5-formamido-4-imidazolecarboxamide (R04560, EC 2.1.2.3). Catalysed by phosphoribosylaminoimidazolecarboxamide formyltransferase / IMP cyclohydrolase: PFAS1_08055.
5'-Phosphoribosylglycinamide <=> 5'-Phosphoribosyl-N-formylglycinamide. Formate + ATP + 5'-Phosphoribosylglycinamide <=> ADP + Orthophosphate + 5'-Phosphoribosyl-N-formylglycinamide (R06974, EC 6.3.1.21). Catalysed by phosphoribosylglycinamide formyltransferase 2: PFAS1_16970.
(2S,3S)-3-Hydroxy-2-methylbutanoyl-CoA <=> 2-Methylacetoacetyl-CoA. (2S,3S)-3-Hydroxy-2-methylbutanoyl-CoA + NAD+ <=> 2-Methylacetoacetyl-CoA + NADH + H+ (R04203, EC 1.1.1.35). Catalysed by 3-hydroxyacyl-CoA dehydrogenase / enoyl-CoA hydratase / 3-hydroxybutyryl-CoA epimerase: PFAS1_20255; 3-hydroxyacyl-CoA dehydrogenase / enoyl-CoA hydratase / 3-hydroxybutyryl-CoA epimerase / enoyl-CoA isomerase: PFAS1_20940.
(2S,3S)-3-Hydroxy-2-methylbutanoyl-CoA <=> 2-Methylbut-2-enoyl-CoA. (2S,3S)-3-Hydroxy-2-methylbutanoyl-CoA <=> 2-Methylbut-2-enoyl-CoA + H2O (R04204, EC 4.2.1.17). Catalysed by enoyl-CoA hydratase: PFAS1_25805; 3-hydroxyacyl-CoA dehydrogenase / enoyl-CoA hydratase / 3-hydroxybutyryl-CoA epimerase: PFAS1_20255; 3-hydroxyacyl-CoA dehydrogenase / enoyl-CoA hydratase / 3-hydroxybutyryl-CoA epimerase / enoyl-CoA isomerase: PFAS1_20940.
2-Octaprenyl-6-methoxy-1,4-benzoquinone <=> 2-Octaprenyl-3-methyl-6-methoxy-1,4-benzoquinone. 2-Octaprenyl-6-methoxy-1,4-benzoquinone + S-Adenosyl-L-methionine <=> 2-Octaprenyl-3-methyl-6-methoxy-1,4-benzoquinone + S-Adenosyl-L-homocysteine (R04990). Catalysed by demethylmenaquinone methyltransferase / 2-methoxy-6-polyprenyl-1,4-benzoquinol methylase: PFAS1_09225.
Ethanol <=> Acetaldehyde. Ethanol + 2 Ferricytochrome c <=> 2 Ferrocytochrome c + Acetaldehyde + 2 H+ (R05198, EC 1.1.2.8). Catalysed by alcohol dehydrogenase (cytochrome c): PFAS1_27375, PFAS1_27400.
2-Octaprenyl-3-methyl-5-hydroxy-6-methoxy-1,4-benzoquinone <=> Ubiquinone-8. 2-Octaprenyl-3-methyl-5-hydroxy-6-methoxy-1,4-benzoquinone + S-Adenosyl-L-methionine <=> Ubiquinone-8 + S-Adenosyl-L-homocysteine (R05614, EC 2.1.1.64). Catalysed by 2-polyprenyl-6-hydroxyphenyl methylase / 3-demethylubiquinone-9 3-methyltransferase: PFAS1_19860.
Ethanol <=> Acetaldehyde. Ethanol + Ubiquinone <=> Acetaldehyde + Ubiquinol (R09479, EC 1.1.5.5). Catalysed by alcohol dehydrogenase (quinone), cytochrome c subunit: PFAS1_10580.
meso-2,3-Butanediol <=> (S)-Acetoin. meso-2,3-Butanediol + NAD+ <=> (S)-Acetoin + NADH + H+ (R10504, EC 1.1.1.-). Catalysed by (R,R)-butanediol dehydrogenase / meso-butanediol dehydrogenase / diacetyl reductase: PFAS1_24020.
Tabtoxinine-beta-lactam <=> N1-Acetyl-tabtoxinine-beta-lactam. Acetyl-CoA + Tabtoxinine-beta-lactam <=> CoA + N1-Acetyl-tabtoxinine-beta-lactam (R10893, EC 2.3.1.-). Catalysed by acetyltransferase: PFAS1_08230.
Dihydro-heme d1 <=> Heme d1. Dihydro-heme d1 + Acceptor <=> Heme d1 + Reduced acceptor (R12698). Catalysed by dihydro-heme d1 dehydrogenase: PFAS1_27765.
UDP-glucose <=> D-Glucose 1-phosphate. UTP + D-Glucose 1-phosphate <=> Diphosphate + UDP-glucose (R00289, EC 2.7.7.9). Catalysed by UTP--glucose-1-phosphate uridylyltransferase: PFAS1_25265.
D-Fructose <=> D-Fructose 6-phosphate. ATP + D-Fructose <=> ADP + D-Fructose 6-phosphate (R00760, EC 2.7.1.4). Catalysed by fructokinase: PFAS1_26585.
Sucrose <=> D-Fructose. Sucrose + H2O <=> D-Fructose + D-Glucose (R00801, EC 3.2.1.26). Catalysed by beta-fructofuranosidase: PFAS1_28555.
(S)-3-Methyl-2-oxopentanoic acid + Enzyme N6-(lipoyl)lysine <=> [Dihydrolipoyllysine-residue (2-methylpropanoyl)transferase] S-(2-methylbutanoyl)dihydrolipoyllysine + CO2 (R04225, EC 1.2.4.4). Catalysed by 2-oxoisovalerate dehydrogenase E1 component subunit alpha: PFAS1_06535, PFAS1_27840; 2-oxoisovalerate dehydrogenase E1 component subunit beta: PFAS1_06530, PFAS1_27845.
Enzyme N6-(dihydrolipoyl)lysine + NAD+ <=> Enzyme N6-(lipoyl)lysine + NADH + H+ (R07618, EC 1.8.1.4). Catalysed by dihydrolipoyl dehydrogenase: PFAS1_11275, PFAS1_19590, PFAS1_27855.

## Other genes on the map
PFAS1_13960: thiosulfate sulfurtransferase [K02439; EC 2.8.1.1]
PFAS1_03595: phosphate acyltransferase [K03621; EC 2.3.1.274]
PFAS1_09760: N-carbamoylputrescine amidase [K12251; EC 3.5.1.53]
PFAS1_27625: SCP2 domain-containing protein [K24843]

## Modules complete in this genome
Valine/isoleucine biosynthesis, pyruvate => valine / 2-oxobutanoate => isoleucine (M00019)
Cysteine biosynthesis, serine => cysteine (M00021)
Shikimate pathway, phosphoenolpyruvate + erythrose-4P => chorismate (M00022)
Tryptophan biosynthesis, chorismate => tryptophan (M00023)
Phenylalanine biosynthesis, chorismate => phenylpyruvate => phenylalanine (M00024)
Riboflavin biosynthesis, plants and bacteria, GTP => riboflavin/FMN/FAD (M00125)
Histidine biosynthesis, PRPP => histidine (M00026)
Tyrosine biosynthesis, chorismate => arogenate => tyrosine (M00040)
Ubiquinone biosynthesis, prokaryotes, chorismate (+ polyprenyl-PP) => ubiquinol (M00117)
Pantothenate biosynthesis, valine/L-aspartate => pantothenate (M00119)
Threonine biosynthesis, aspartate => homoserine => threonine (M00018)
Heme biosynthesis, plants and bacteria, glutamate => heme (M00121)
Leucine biosynthesis, 2-oxoisovalerate => 2-oxoisocaproate (M00432)
Siroheme biosynthesis, glutamyl-tRNA => siroheme (M00846)
dTDP-L-Rha biosynthesis, Glc-1P => dTDP-L-Rha (M00793)
Ubiquinone biosynthesis, O2-independent, prokaryotes, chorismate (+ polyprenyl-PP) => ubiquinol (M00989)
Achromobactin biosynthesis, serine + citrate => achromobactin (M01058)
